AGORA2 Salmonella enterica subsp enterica serovar Agona str 66 F 99: Taurine and hypotaurine metabolism
Organism: Salmonella enterica subsp enterica serovar Agona str 66 F 99
3 reactions and 7 genes.

- L-cysteate(1-) + H+ => CO2 + Taurine in the cytosol. 3-Sulfoalanine Carboxy-Lyase (EC 4.1.1.15, 4.1.1.29), encoded by WP_000978690.1 or WP_001278580.1.
- L-arginine + Taurine <=> Ornithine + Taurocyamine in the cytosol. L-arginine:taurine amidinotransferase, encoded by SA66_RS16815 or WP_000130175.1 or SA66_RS21230 or SA66_RS14110.
- H2O + Hypotaurine + NAD+ <=> H+ + NADH + Taurine in the cytosol. Hypotaurine:NAD+ Oxidoreductase, encoded by WP_000160777.1.